Path2Models BMID000000140314: Polyketide sugar unit biosynthesis
Organism: Thermosphaera aggregans (strain DSM 11486 / M11TL)
4 reactions and 8 genes.
The model assigns no subsystems; reactions are grouped by the KEGG pathway of their KEGG reaction, so a group may be only a fragment of its pathway. Arrows are two-way because the pipeline did not curate directions.

1. dTDP-6-deoxy-L-talose:NADP+ 4-oxidoreductase, EC 1.1.1.133, 1.1.1.134
   H(+) + dTDP-4-dehydro-6-deoxy-L-mannose(2-) + NADPH ⇌ NADP(+) + dTDP-6-deoxy-beta-L-mannose  (intracellular)
   Genes: rfbD or MetaCyc_GHBI_571_MONOMER
   KEGG R02776, R02777

2. dTDP-4-dehydro-6-deoxy-D-glucose 3,5-epimerase, EC 5.1.3.13
   dTDP-4-dehydro-6-deoxy-L-mannose(2-) ⇌ dTDP-4-dehydro-6-deoxy-alpha-D-glucose  (intracellular)
   Genes: rfbC or MetaCyc_GHBI_570_MONOMER
   KEGG R06514

3. dTDPglucose 4,6-hydro-lyase, EC 4.2.1.46
   H2O + dTDP-4-dehydro-6-deoxy-alpha-D-glucose ⇌ dTDP-alpha-D-glucose  (intracellular)
   Genes: rfbB or MetaCyc_GHBI_572_MONOMER
   KEGG R06513

4. dTTP:alpha-D-glucose-1-phosphate thymidylyltransferase, EC 2.7.7.24, 2.7.7.33
   H(+) + diphosphate(3-) + dTDP-alpha-D-glucose ⇌ H(+) + dTTP(3-) + alpha-D-glucose 1-phosphate(2-)  (intracellular)
   Genes: TAGG_RS02830 or MetaCyc_GHBI_573_MONOMER
   KEGG R02328

Genes: rfbD, MetaCyc_GHBI_571_MONOMER, rfbC, MetaCyc_GHBI_570_MONOMER, rfbB, MetaCyc_GHBI_572_MONOMER, TAGG_RS02830, MetaCyc_GHBI_573_MONOMER